One subsystem of TBepi4208_SEED_model (joshamilton/Hamilton_acI_2017), a genome-scale metabolic model of an organism or community that the file does not name: 11 reactions and 10 genes.
The model file names no subsystems; reactions are grouped by the subsystem or pathway that their identifiers have in BiGG, VMH, KEGG or MetaCyc, so a group may be only a fragment of its pathway.

1. ATP:pantothenate 4'-phosphotransferase, EC 2.7.1.33
   ATP + PAN ⇌ 4-phosphopantothenate + ADP  (cytosol_0)
   Genes: TBepi4208_CDS_1625 or TBepi4208_CDS_1087

2. phosphopantothenate-cysteine ligase, EC 6.3.2.5
   L-Cysteine + 4-phosphopantothenate + CTP → PPi + (R)-4'-Phosphopantothenoyl-L-cysteine + CMP  (cytosol_0)
   Genes: TBepi4208_CDS_1054

3. N-[(R)-4'-Phosphopantothenoyl]-L-cysteine carboxy-lyase, EC 4.1.1.36
   H+ + (R)-4'-Phosphopantothenoyl-L-cysteine → CO2 + Phosphopantetheine  (cytosol_0)
   Genes: TBepi4208_CDS_1054 and TBepi4208_CDS_1054

4. ATP:pantetheine-4'-phosphate adenylyltransferase, EC 2.7.7.3
   ATP + Phosphopantetheine ⇌ Dephospho-CoA + PPi  (cytosol_0)
   Genes: TBepi4208_CDS_1163

5. ATP:dephospho-CoA 3'-phosphotransferase, EC 2.7.1.24
   Dephospho-CoA + ATP → CoA + ADP  (cytosol_0)
   Genes: TBepi4208_CDS_1150

6. 4 Phosphopantothenate L cysteine ligase, EC 6.3.2.5
   ATP + L-Cysteine + 4-phosphopantothenate → AMP + PPi + (R)-4'-Phosphopantothenoyl-L-cysteine  (cytosol_0)
   Genes: TBepi4208_CDS_1054

7. CoA:apo-[acyl-carrier-protein] pantetheinephosphotransferase, EC 2.7.8.7
   apo-ACP + CoA ⇌ ACP + Adenosine 3-5-bisphosphate  (cytosol_0)
   Genes: TBepi4208_CDS_1229

8. 2,3-Dihydroxy-3-methylbutanoate:NADP+ oxidoreductase (isomerizing), EC 1.1.1.86
   H+ + ALCTT + NADPH ⇌ NADP + 2,3-Dihydroxy-isovalerate  (cytosol_0)
   Genes: TBepi4208_CDS_1869

9. 2,3-Dihydroxy-3-methylbutanoate hydro-lyase, EC 4.2.1.9
   2,3-Dihydroxy-isovalerate → 3-Methyl-2-oxobutanoate + H2O  (cytosol_0)
   Genes: TBepi4208_CDS_1210 or TBepi4208_CDS_1866

10. 5,10-Methylenetetrahydrofolate:3-methyl-2-oxobutanoate, EC 2.1.2.11
   3-Methyl-2-oxobutanoate + H2O + 5-10-Methylenetetrahydrofolate ⇌ 2-Dehydropantoate + Tetrahydrofolate  (cytosol_0)
   Genes: TBepi4208_CDS_1097

11. Pantoate NADP 2 oxidoreductase, EC 1.1.1.169
   NADP + Pantoate ⇌ H+ + 2-Dehydropantoate + NADPH  (cytosol_0)
   Genes: TBepi4208_CDS_1869

Subsystem: Pantothenate and CoA biosynthesis